Beta-Alanine metabolism in Mus musculus
Subsystem of iMM_madrid (HelikarLab/COMO), a genome-scale metabolic model of Mus musculus. It holds 10 reactions and 15 genes.

reaction | equation | compartment | EC | gene rule | PMID
3-Aminopropanoate:2-oxoglutarate aminotransferase (m) | 2-Oxoglutarate + Beta-Alanine <=> L-Glutamate + 3-Oxopropanoate | mitochondrion | 2.6.1.19, 2.6.1.55 | Abat | -
Aspartate 1-decarboxylase | H+ + L-Aspartate => CO2 + Beta-Alanine | cytosol | 4.1.1.11, 4.1.1.15 | Gad1 | -
L-Histidine:beta-alanine ligase (AMP-forming) Alanine and aspartate metabolism / Histidine metabolism / beta-Alanine metabolism EC:6.3.2.11 | ATP + Beta-Alanine + L-Histidine => H+ + AMP + Diphosphate + Carnosine | cytosol | - | Carns1 | -
Nalpha-(beta-alanyl)-L-histidine hydrolase IR | H2O + Carnosine => Beta-Alanine + L-Histidine | cytosol | - | Cndp1 or Cndp2 | -
Spermine oxidase | H2O + Oxygen + Spermine => Beta-Aminopropion Aldehyde + Hydrogen Peroxide + Spermidine | cytosol | - | - | -
Beta-Aminopropion aldehyde NAD+ oxidoreductase | H2O + Beta-Aminopropion Aldehyde + NAD+ => 2 H+ + NADH + Beta-Alanine | cytosol | - | Aldh1a2 or Aldh7a1 or Aldh1a1 or Aldh3a2 or Aldh9a1 | -
Aldehyde Dehydrogenase (NAD+) | H2O + Beta-Aminopropion Aldehyde + NADP+ => 2 H+ + NADPH + Beta-Alanine | cytosol | - | Aldh3a2 or Aldh2 or Aldh1b1 or Aldh9a1 or Aldh7a1 | -
Spermidine:(acceptor) oxidoreductase | H2O + Oxygen + Spermidine => Trimethylenediaminium + Hydrogen Peroxide + 4-Aminobutanal | cytosol | - | - | -
1,3-Diaminopropane:oxygen oxidoreductase (deaminating) | Trimethylenediaminium + H2O + Oxygen => Beta-Aminopropion Aldehyde + Hydrogen Peroxide + Ammonium | cytosol | - | Aoc3 or Aoc1 or Aoc2 | -
Aminobutyraldehyde dehydrogenase | H2O + NAD+ + 4-Aminobutanal => 2 H+ + NADH + 4-Aminobutanoate | cytosol | 1.2.1.-, 1.2.1.19, 1.2.1.3 | Aldh9a1 | -